De Novo Triacylglycerol Biosynthesis TG(10:0/i-14:0/i-16:0) (SMP0032141, PW033040)

Organism: Homo sapiens
Category: Metabolic

Description:
A triglyceride (TG, triacylglycerol, TAG, or triacylglyceride) is an ester derived from glycerol and three fatty acids. Triglycerides are the main constituents of body fat in humans and other animals, as well as vegetable fat. They are also present in the blood to enable the bidirectional transference of adipose fat and blood glucose from the liver, and are a major component of human skin oils. (Wikipedia) De novo biosynthesis of triglycerides is also known as the phosphatidic acid pathway, and it is mainly associated with the liver and adipose tissue. All membrane-localized enzymes are coloured dark green in the image. First, dihydroxyacetone phosphate (or glycerone phosphate) from glycolysis is used by the cytosolic enzyme glycerol-3-phosphate dehydrogenase [NAD(+)] to synthesize sn-glycerol 3-phosphate. Second, the mitochondrial outer membrane enzyme glycerol-3-phosphate acyltransferase esterifies an acyl-group to the sn-1 position of sn-glycerol 3-phosphate to form 1-acyl-sn-glycerol 3-phosphate (lysophosphatidic acid or LPA). The next three steps are localized to the endoplasmic reticulum membrane. The enzyme 1-acyl-sn-glycerol-3-phosphate acyltransferase converts LPA into phosphatidic acid (1,2-diacyl-sn-glycerol 3-phosphate) by esterifying an acyl-group to the sn-2 position of the glycerol backbone. Next, magnesium-dependent phosphatidate phosphatase catalyzes the conversion of phosphatidic acid into diacylglycerol. Last, the enzyme diacylglycerol O-acyltransferase synthesizes triacylglycerol from diacylglycerol and a fatty acyl-CoA.

Proteins:
Glycerol-3-phosphate acyltransferase 1, mitochondrial (GPAM, Q9HCL2); Glycerol-3-phosphate dehydrogenase [NAD(+)], cytoplasmic (GPD1, P21695); 1-acyl-sn-glycerol-3-phosphate acyltransferase alpha (AGPAT1, Q99943); Diacylglycerol O-acyltransferase 1 (DGAT1, O75907); Phosphatidate phosphatase LPIN1 (LPIN1, Q14693)

Metabolites:
Coenzyme A; DG(10:0/i-14:0/0:0); Decanoyl-CoA; Dihydroxyacetone phosphate; Glycerol 3-phosphate; Hydrogen Ion; Isohexadecanoyl-CoA; Isotetradecanoyl-CoA; LPA(10:0/0:0); NAD; NADH; PA(10:0/i-14:0); Phosphate; TG(10:0/i-14:0/i-16:0); Water

Steps:
1. NADH + Dihydroxyacetone phosphate + Hydrogen Ion => NAD + Glycerol 3-phosphate; catalysed by Glycerol-3-phosphate dehydrogenase [NAD(+)], cytoplasmic (GPD1)
2. Decanoyl-CoA + Glycerol 3-phosphate => Coenzyme A + LPA(10:0/0:0); catalysed by Glycerol-3-phosphate acyltransferase 1, mitochondrial (GPAM)
3. LPA(10:0/0:0) + Isotetradecanoyl-CoA => Coenzyme A + PA(10:0/i-14:0); catalysed by 1-acyl-sn-glycerol-3-phosphate acyltransferase alpha (AGPAT1)
4. Water + PA(10:0/i-14:0) => DG(10:0/i-14:0/0:0) + Phosphate; catalysed by Phosphatidate phosphatase LPIN1 (LPIN1)
5. DG(10:0/i-14:0/0:0) + Isohexadecanoyl-CoA => TG(10:0/i-14:0/i-16:0) + Coenzyme A; catalysed by Diacylglycerol O-acyltransferase 1 (DGAT1)

Linked pathways:
Glycolysis via Dihydroxyacetone phosphate

References:
PMID 18238778, PMID 21873652, PMID 16214399, PMID 8944226, PMID 24549054, PMID 7772607, PMID 14702039, PMID 17974005